One subsystem of AGORA2 Sarcina nov ERR1022421, a genome-scale metabolic model of Sarcina nov ERR1022421, version 2.01: 10 reactions and 26 genes.

1. Alanine glyoxylate aminotransferase (irreversible), EC 2.6.1.44
   L-alanine + glyoxylate => Glycine + Pyruvate  (cytosol)
   Genes: ERR1022421.contigs.RAST.CDS.4653 and unknown gene

2. Alanine Racemase, EC 5.1.1.1
   L-alanine <=> D-alanine  (cytosol)
   Genes: ERR1022421.contigs.RAST.CDS.4529 or ERR1022421.contigs.RAST.CDS.2101 or ERR1022421.contigs.RAST.CDS.2050 or ERR1022421.contigs.RAST.CDS.3166

3. D-alanine--D-alanine ligase (EC 6.3.2.4)
   2 D-alanine + ATP => ADP + D-Alanyl-D-alanine + H+ + phosphate  (cytosol)

4. Argininosuccinate Lyase, EC 4.3.2.1
   N(omega)-(L-Arginino)succinate <=> L-arginine + Fumarate  (cytosol)
   Genes: ERR1022421.contigs.RAST.CDS.5169 or ERR1022421.contigs.RAST.CDS.1022

5. Argininosuccinate Synthase, EC 6.3.4.5
   L-aspartate + ATP + L-citrulline => AMP + N(omega)-(L-Arginino)succinate + H+ + Diphosphate  (cytosol)
   Genes: ERR1022421.contigs.RAST.CDS.1808 or ERR1022421.contigs.RAST.CDS.5168

6. Asparagine Synthase (Glutamine-Hydrolysing), EC 6.3.5.4
   L-aspartate + ATP + L-glutamine + H2O => AMP + L-asparagine + L-glutamate + H+ + Diphosphate  (cytosol)
   Genes: ERR1022421.contigs.RAST.CDS.4839 or ERR1022421.contigs.RAST.CDS.3998

7. L-Asparagine Amidohydrolase / Cyanoamino Acid Metabolism / Nitrogen Metabolism Ec:3.5.1.1 Ec:3.5.1.38
   L-asparagine + H2O => L-aspartate + Ammonium  (cytosol)
   Genes: ERR1022421.contigs.RAST.CDS.6106

8. asparagine synthetase, EC 6.3.1.1
   L-aspartate + ATP + Ammonium => AMP + L-asparagine + H+ + Diphosphate  (cytosol)
   Genes: ERR1022421.contigs.RAST.CDS.5277 or ERR1022421.contigs.RAST.CDS.79

9. L-aspartase, EC 4.3.1.1
   L-aspartate => Fumarate + Ammonium  (cytosol)
   Genes: ERR1022421.contigs.RAST.CDS.4947

10. Aspartate Transaminase, EC 2.6.1.1
   2-Oxoglutarate + L-aspartate <=> L-glutamate + Oxaloacetate  (cytosol)
   Genes: ERR1022421.contigs.RAST.CDS.4662 or ERR1022421.contigs.RAST.CDS.6464 or ERR1022421.contigs.RAST.CDS.2531 or ERR1022421.contigs.RAST.CDS.2707 or ERR1022421.contigs.RAST.CDS.707 or ERR1022421.contigs.RAST.CDS.2011 or ERR1022421.contigs.RAST.CDS.4320 or ERR1022421.contigs.RAST.CDS.692 or ERR1022421.contigs.RAST.CDS.2136 or ERR1022421.contigs.RAST.CDS.4975 or ERR1022421.contigs.RAST.CDS.4530

Genes: ERR1022421.contigs.RAST.CDS.4653, ERR1022421.contigs.RAST.CDS.4529, ERR1022421.contigs.RAST.CDS.2101, ERR1022421.contigs.RAST.CDS.2050, ERR1022421.contigs.RAST.CDS.3166, ERR1022421.contigs.RAST.CDS.5169, ERR1022421.contigs.RAST.CDS.1022, ERR1022421.contigs.RAST.CDS.1808, ERR1022421.contigs.RAST.CDS.5168, ERR1022421.contigs.RAST.CDS.4839, ERR1022421.contigs.RAST.CDS.3998, ERR1022421.contigs.RAST.CDS.5277, ERR1022421.contigs.RAST.CDS.79, ERR1022421.contigs.RAST.CDS.4947, ERR1022421.contigs.RAST.CDS.4662, ERR1022421.contigs.RAST.CDS.6464, ERR1022421.contigs.RAST.CDS.2531, ERR1022421.contigs.RAST.CDS.2707, ERR1022421.contigs.RAST.CDS.707, ERR1022421.contigs.RAST.CDS.2011, ERR1022421.contigs.RAST.CDS.4320, ERR1022421.contigs.RAST.CDS.692, ERR1022421.contigs.RAST.CDS.2136, ERR1022421.contigs.RAST.CDS.4975, ERR1022421.contigs.RAST.CDS.4530, ERR1022421.contigs.RAST.CDS.6106

Subsystem: Alanine and aspartate metabolism